One subsystem of SRR9222396.asm1 (Gibbons-Lab/2021_microbiome_course_data), a genome-scale metabolic model of an organism or community that the file does not name: 3 reactions and 5 genes.
The model file names no subsystems; reactions are grouped by the subsystem or pathway that their identifiers have in BiGG, VMH, KEGG or MetaCyc, so a group may be only a fragment of its pathway.

1. FNRR3
   Oxidized ferredoxin + Hydrogen → Reduced ferredoxin + 2 H+  (cytosol)
   Genes: k141_107_3 or k141_22_10

2. NADH dehydrogenase (ubiquinone-8 & 3.5 protons), EC 1.6.5.3
   4.5 H+ [cytosol] + NADH [cytosol] + Ubiquinone-8 [cytosol] → 3.5 H+ [extracellular space] + NAD+ [cytosol] + Ubiquinol-8 [cytosol]
   Genes: k141_107_3 and k141_107_4 and k141_107_7

3. Succinyl-coA reductase (NADPH), EC 1.2.1.76
   H+ + NADPH + Succinyl-CoA ⇌ CoA + NADP+ + Succinic semialdehyde  (cytosol)
   Genes: k141_147_2

Genes: k141_107_3, k141_22_10, k141_107_4, k141_107_7, k141_147_2

Subsystem: Oxidoreduction of electron transfer metabolites